Omega-3 fatty acid metabolism in Homo sapiens
Subsystem of model_modified (SysBioChalmers/EnzymeConstrained_humanModels), a genome-scale metabolic model of Homo sapiens. It holds 66 reactions and 34 genes.

1. HMR 2472, EC 1.14.19.-
   H+ + linolenoyl-CoA + NADPH + O2 -> (6Z,9Z,12Z,15Z)-octadecatetraenoyl-CoA + 2 H2O + NADP+  (cytosol)
   Genes: FADS1 or FADS3

2. HMR_2475, EC 2.3.1.199
   (6Z,9Z,12Z,15Z)-octadecatetraenoyl-CoA + H+ + malonyl-CoA -> 3-keto-eicosa-8,11,14,17-all-cis-tetraenoyl-CoA + CO2 + CoA  (cytosol)
   Genes: ELOVL1 or ELOVL7 or ELOVL6
   Evidence: PMID 10970790

3. HMR_2478, EC 1.1.1.330
   3-keto-eicosa-8,11,14,17-all-cis-tetraenoyl-CoA + H+ + NADPH -> 3(S)-hydroxy-all-cis-8,11,14,17-eicosatetraenoyl-CoA + NADP+  (cytosol)
   Genes: HSD17B12
   Evidence: PMID 10970790

4. HMR_2480, EC 4.2.1.134
   3(S)-hydroxy-all-cis-8,11,14,17-eicosatetraenoyl-CoA -> eicosa-(2E,8Z,11Z,14Z,17Z)-pentaenoyl-CoA + H2O  (cytosol)
   Genes: HACD3 or HIGD2A or HACD1 or HACD2
   Evidence: PMID 10970790

5. HMR_2482, EC 1.3.1.93
   eicosa-(2E,8Z,11Z,14Z,17Z)-pentaenoyl-CoA + H+ + NADPH -> (8Z,11Z,14Z,17Z)-eicosatetraenoyl-CoA + NADP+  (cytosol)
   Genes: TECR
   Evidence: PMID 10970790

6. HMR 2484, EC 1.14.19.-
   (8Z,11Z,14Z,17Z)-eicosatetraenoyl-CoA + H+ + NADPH + O2 -> (5Z,8Z,11Z,14Z,17Z)-eicosapentaenoyl-CoA + 2 H2O + NADP+  (cytosol)
   Genes: FADS1 or FADS3

7. HMR_2486, EC 2.3.1.199
   (5Z,8Z,11Z,14Z,17Z)-eicosapentaenoyl-CoA + H+ + malonyl-CoA -> 3-oxo-docosa-7,10,13,16,19-all-cis-pentaenoyl-CoA + CO2 + CoA  (cytosol)
   Genes: ELOVL1 or ELOVL7 or ELOVL6
   Evidence: PMID 10970790

8. HMR_2489, EC 1.1.1.330
   3-oxo-docosa-7,10,13,16,19-all-cis-pentaenoyl-CoA + H+ + NADPH -> 3(S)-hydroxy-docosa-7,10,13,16,19-all-cis-pentaenoyl-CoA + NADP+  (cytosol)
   Genes: HSD17B12
   Evidence: PMID 10970790

9. HMR_2491, EC 4.2.1.134
   3(S)-hydroxy-docosa-7,10,13,16,19-all-cis-pentaenoyl-CoA -> 2-trans-7,10,13,16,19-all-cis-docosahexaenoyl-CoA + H2O  (cytosol)
   Genes: HACD3 or HIGD2A or HACD1 or HACD2
   Evidence: PMID 10970790

10. HMR_2493, EC 1.3.1.93
   2-trans-7,10,13,16,19-all-cis-docosahexaenoyl-CoA + H+ + NADPH -> (7Z,10Z,13Z,16Z,19Z)-docosapentaenoyl-CoA + NADP+  (cytosol)
   Genes: TECR
   Evidence: PMID 10970790

11. HMR_2497, EC 2.3.1.199
   (7Z,10Z,13Z,16Z,19Z)-docosapentaenoyl-CoA + H+ + malonyl-CoA -> 3-oxo-tetracosa-9,12,15,18,21-all-cis-pentaenoyl-CoA + CO2 + CoA  (cytosol)
   Genes: ELOVL1 or ELOVL7 or ELOVL6
   Evidence: PMID 10970790

12. HMR_2499, EC 1.1.1.330
   3-oxo-tetracosa-9,12,15,18,21-all-cis-pentaenoyl-CoA + H+ + NADPH -> 3(S)-hydroxy-tetracosa-9,12,15,18,21-all-cis-pentaenoyl-CoA + NADP+  (cytosol)
   Genes: HSD17B12
   Evidence: PMID 10970790

13. HMR_2501, EC 4.2.1.134
   3(S)-hydroxy-tetracosa-9,12,15,18,21-all-cis-pentaenoyl-CoA -> 2-trans-9,12,15,18,21-all-cis-tetracosahexaenoyl-CoA + H2O  (cytosol)
   Genes: HACD3 or HIGD2A or HACD1 or HACD2
   Evidence: PMID 10970790

14. HMR_2503, EC 1.3.1.93
   2-trans-9,12,15,18,21-all-cis-tetracosahexaenoyl-CoA + H+ + NADPH -> (9Z,12Z,15Z,18Z,21Z)-tetracosapentaenoyl-CoA + NADP+  (cytosol)
   Genes: TECR
   Evidence: PMID 10970790

15. HMR_2505, EC 1.14.19.3
   (9Z,12Z,15Z,18Z,21Z)-tetracosapentaenoyl-CoA + H+ + NADH + O2 -> (6Z,9Z,12Z,15Z,18Z,21Z)-tetracosahexaenoyl-CoA + 2 H2O + NAD+  (cytosol)
   Genes: FADS1 or FADS3

16. HMR_2515, EC 2.3.1.199
   (8Z,11Z,14Z,17Z)-eicosatetraenoyl-CoA + H+ + malonyl-CoA -> 3-oxo-docosa-10,13,16,19-all-cis-tetraenoyl-CoA + CO2 + CoA  (cytosol)
   Genes: ELOVL1 or ELOVL7 or ELOVL6
   Evidence: PMID 10970790

17. HMR_2516, EC 1.1.1.330
   3-oxo-docosa-10,13,16,19-all-cis-tetraenoyl-CoA + H+ + NADPH -> 3(S)-hydroxy-docosa-10,13,16,19-all-cis-tetraenoyl-CoA + NADP+  (cytosol)
   Genes: HSD17B12
   Evidence: PMID 10970790

18. HMR_2518, EC 4.2.1.134
   3(S)-hydroxy-docosa-10,13,16,19-all-cis-tetraenoyl-CoA -> H2O + trans,cis,cis,cis,cis-2,10,13,16,19-docosapentaenoyl-CoA  (cytosol)
   Genes: HACD3 or HIGD2A or HACD1 or HACD2
   Evidence: PMID 10970790

19. HMR_2520, EC 1.3.1.93
   H+ + NADPH + trans,cis,cis,cis,cis-2,10,13,16,19-docosapentaenoyl-CoA -> 10,13,16,19-docosatetraenoyl-CoA + NADP+  (cytosol)
   Genes: TECR
   Evidence: PMID 10970790

20. HMR_2522, EC 2.3.1.199
   10,13,16,19-docosatetraenoyl-CoA + H+ + malonyl-CoA -> 3-oxo-tetracosa-12,15,18,21-all-cis-tetraenoyl-CoA + CO2 + CoA  (cytosol)
   Genes: ELOVL1 or ELOVL7 or ELOVL6
   Evidence: PMID 10970790

21. HMR_2524, EC 1.1.1.330
   3-oxo-tetracosa-12,15,18,21-all-cis-tetraenoyl-CoA + H+ + NADPH -> 3(S)-hydroxy-tetracosa-12,15,18,21-all-cis-tetraenoyl-CoA + NADP+  (cytosol)
   Genes: HSD17B12
   Evidence: PMID 10970790

22. HMR_2526, EC 4.2.1.134
   3(S)-hydroxy-tetracosa-12,15,18,21-all-cis-tetraenoyl-CoA -> H2O + trans,cis,cis,cis,cis-2,12,15,18,21-tetracosapentaenoyl-CoA  (cytosol)
   Genes: HACD3 or HIGD2A or HACD1 or HACD2
   Evidence: PMID 10970790

23. HMR_2528, EC 1.3.1.93
   H+ + NADPH + trans,cis,cis,cis,cis-2,12,15,18,21-tetracosapentaenoyl-CoA -> 12,15,18,21-tetracosatetraenoyl-CoA + NADP+  (cytosol)
   Genes: TECR
   Evidence: PMID 10970790

24. HMR_2510, EC 1.3.3.6
   (6Z,9Z,12Z,15Z,18Z,21Z)-tetracosahexaenoyl-CoA + O2 -> delta2-THA-CoA + H2O2  (peroxisome)
   Genes: ACOX3 or ACOX1
   Evidence: PMID 11734209

25. HMR_2511, EC 4.2.1.17
   delta2-THA-CoA + H2O -> 3-hydroxy-THA-CoA  (peroxisome)
   Genes: HADHA and EHHADH and ECI1 and ECI2
   Evidence: PMID 11734209

26. HMR_2512, EC 1.1.1.35, 1.1.1.211
   3-hydroxy-THA-CoA + NAD+ -> 3-keto-THA-CoA + H+ + NADH  (peroxisome)
   Genes: ACAA1 and EHHADH and HSD17B4
   Evidence: PMID 11734209

27. HMR_2513, EC 2.3.1.16
   3-keto-THA-CoA + CoA -> (4Z,7Z,10Z,13Z,16Z,19Z)-docosahexaenoyl-CoA + acetyl-CoA  (peroxisome)
   Genes: ACAA1 and MYO5B
   Evidence: PMID 11734209

28. Very-Long-Chain 3-Oxoacyl Coenzyme A Synthase, EC 2.3.1.199
   H+ + linolenoyl-CoA + malonyl-CoA -> 3-oxoeicosa-cis,cis,cis-11,14,17-trienoyl-CoA + CO2 + CoA  (cytosol)
   Genes: ELOVL1 or ELOVL7 or ELOVL6
   Evidence: PMID 10970790

29. Very-Long-Chain 3-Oxoacyl Coenzyme A Reductase, EC 1.1.1.330
   3-oxoeicosa-cis,cis,cis-11,14,17-trienoyl-CoA + H+ + NADPH -> (3S)-hydroxy-eicosa-cis,cis,cis-11,14,17-trienoyl-CoA + NADP+  (cytosol)
   Genes: HSD17B12
   Evidence: PMID 10970790

30. Very-Long-Chain (3R)-3-Hydroxyacyl Coenzyme A Dehydratase, EC 4.2.1.134
   (3S)-hydroxy-eicosa-cis,cis,cis-11,14,17-trienoyl-CoA -> H2O + trans,cis,cis,cis-2,11,14,17-eicosatetraenoyl-CoA  (cytosol)
   Genes: HACD3 or HIGD2A or HACD1 or HACD2
   Evidence: PMID 10970790

31. Very-Long-Chain Enoyl Coenzyme A Reductase, EC 1.3.1.93
   H+ + NADPH + trans,cis,cis,cis-2,11,14,17-eicosatetraenoyl-CoA -> (11Z,14Z,17Z)-eicosatrienoyl-CoA + NADP+  (cytosol)
   Genes: TECR
   Evidence: PMID 10970790

32. Very-Long-Chain 3-Oxoacyl Coenzyme A Synthase, EC 2.3.1.199
   (11Z,14Z,17Z)-eicosatrienoyl-CoA + H+ + malonyl-CoA -> 3-oxo-docosa-13,16,19-all-cis-trienoyl-CoA + CO2 + CoA  (cytosol)
   Genes: ELOVL1 or ELOVL7 or ELOVL6
   Evidence: PMID 10970790

33. Very-Long-Chain 3-Oxoacyl Coenzyme A Reductase, EC 1.1.1.330
   3-oxo-docosa-13,16,19-all-cis-trienoyl-CoA + H+ + NADPH -> 3(S)-hydroxy-docosa-13,16,19-all-cis-trienoyl-CoA + NADP+  (cytosol)
   Genes: HSD17B12
   Evidence: PMID 10970790

34. Very-Long-Chain (3R)-3-Hydroxyacyl Coenzyme A Dehydratase, EC 4.2.1.134
   3(S)-hydroxy-docosa-13,16,19-all-cis-trienoyl-CoA -> H2O + trans,cis,cis,cis-2,13,16,19-docosatetraenoyl-CoA  (cytosol)
   Genes: HACD3 or HIGD2A or HACD1 or HACD2
   Evidence: PMID 10970790

35. Very-Long-Chain Enoyl Coenzyme A Reductase, EC 1.3.1.93
   H+ + NADPH + trans,cis,cis,cis-2,13,16,19-docosatetraenoyl-CoA -> 13,16,19-docosatrienoyl-CoA + NADP+  (cytosol)
   Genes: TECR
   Evidence: PMID 10970790

36. HMR_2544, EC 1.13.11.34
   EPA + O2 -> 5(S)-HpEPE  (cytosol)
   Genes: ALOX5
   Evidence: PMID 10617998

37. HMR_2545
   5(S)-HEPE + H2O <-> 5(S)-HpEPE + 2 H+  (cytosol)
   Evidence: PMID 6330066

38. HMR_2546, EC 1.1.1.184
   5(S)-HEPE + NADP+ <-> 5-oxo-EPE + H+ + NADPH  (cytosol)
   Genes: DHRS4 or CBR1
   Evidence: PMID 8847485

39. HMR_2548, EC 1.1.1.184
   5(S)-HEPE + NADP+ <-> 5-oxo-EPE + H+ + NADPH  (peroxisome)
   Genes: DHRS4 or CBR1
   Evidence: PMID 8847485

40. HMR_2551, EC 3.3.2.6
   H2O + leukotriene A5 <-> leukotriene B5  (cytosol)
   Genes: LTA4H
   Evidence: PMID 6330066, 6096400

41. HMR_2556, EC 2.3.2.2
   H2O + leukotriene C5 <-> glutamate + leukotriene D5  (cytosol)
   Genes: GGT1 or GGT7 or GGT6 or GGTLC3
   Evidence: PMID 6096400, 6330066

42. HMR_2557, EC 1.14.99.1
   EPA + O2 -> 15(R)-HpEPE  (cytosol)
   Genes: PTGS2 or PTGS1
   Evidence: PMID 11034610

43. HMR 2560
   15(R)-HEPE + H2O <-> 15(R)-HpEPE + 2 H+  (cytosol)

44. HMR_2561, EC 1.13.11.34
   15(R)-HEPE + O2 -> 5(S),6(S)-epoxy-15(R)-HEPE + H2O  (cytosol)
   Genes: ALOX5

45. HMR_2562, EC 3.3.2.9, 3.3.2.10
   5(S),6(S)-epoxy-15(R)-HEPE + H2O -> 15-epi-lipoxin B5  (cytosol)
   Genes: EPHX1
   Evidence: PMID 11034610

46. HMR_2563, EC 3.3.2.9, 3.3.2.10
   5(S),6(S)-epoxy-15(R)-HEPE + H2O -> 15-epi-lipoxin A5  (cytosol)
   Genes: EPHX1
   Evidence: PMID 11034610

47. HMR_2565, EC 1.13.11.34
   EPA + O2 -> 5(S)-HpEPE  (nucleus)
   Genes: ALOX5
   Evidence: PMID 10617998

48. HMR_2566, EC 1.14.99.1
   EPA + O2 -> 15(R)-HpEPE  (nucleus)
   Genes: PTGS2 or PTGS1
   Evidence: PMID 11034610

49. HMR_2567
   15(R)-HEPE + H2O <-> 15(R)-HpEPE + 2 H+  (nucleus)

50. HMR_2568, EC 1.13.11.34
   15(R)-HEPE + O2 -> 5(S),6(S)-epoxy-15(R)-HEPE + H2O  (nucleus)
   Genes: ALOX5
   Evidence: PMID 11034610

51. HMR_2570, EC 1.14.99.1
   EPA + O2 -> 15(R)-HpEPE  (endoplasmic reticulum)
   Genes: PTGS2 or PTGS1
   Evidence: PMID 11034610

52. HMR 2571
   15(R)-HEPE + H2O <-> 15(R)-HpEPE + 2 H+  (endoplasmic reticulum)

53. HMR_2572, EC 1.13.11.34
   15(R)-HEPE + O2 -> 5(S),6(S)-epoxy-15(R)-HEPE + H2O  (endoplasmic reticulum)
   Genes: ALOX5
   Evidence: PMID 11034610

54. HMR_2573, EC 3.3.2.9, 3.3.2.10
   5(S),6(S)-epoxy-15(R)-HEPE + H2O -> 15-epi-lipoxin A5  (endoplasmic reticulum)
   Genes: EPHX1
   Evidence: PMID 11034610

55. HMR_2574, EC 3.3.2.9, 3.3.2.10
   5(S),6(S)-epoxy-15(R)-HEPE + H2O -> 15-epi-lipoxin B5  (endoplasmic reticulum)
   Genes: EPHX1
   Evidence: PMID 11034610

56. HMR_2576, EC 1.14.99.1
   EPA + O2 -> 15(R)-HpEPE  (peroxisome)
   Genes: PTGS2 or PTGS1
   Evidence: PMID 11034610

57. HMR_2577
   15(R)-HEPE + H2O <-> 15(R)-HpEPE + 2 H+  (peroxisome)

58. HMR_2578, EC 1.13.11.34
   15(R)-HEPE + O2 -> 5(S),6(S)-epoxy-15(R)-HEPE + H2O  (peroxisome)
   Genes: ALOX5

59. HMR_2579, EC 3.3.2.9, 3.3.2.10
   5(S),6(S)-epoxy-15(R)-HEPE + H2O -> 15-epi-lipoxin A5  (peroxisome)
   Genes: EPHX1
   Evidence: PMID 11034610

60. HMR_2580, EC 3.3.2.9, 3.3.2.10
   5(S),6(S)-epoxy-15(R)-HEPE + H2O -> 15-epi-lipoxin B5  (peroxisome)
   Genes: EPHX1
   Evidence: PMID 11034610

61. Prostaglandin-Endoperoxide Synthase, EC 1.14.99.1
   EPA + H+ + NADPH + O2 -> H2O + NADP+ + PGH3  (cytosol)
   Genes: PTGS2 or PTGS1 or TBCB

62. HMR_2583, EC 5.3.99.3
   PGH3 <-> prostaglandin E3  (cytosol)
   Genes: PTGES3 or PTGES2
   Evidence: PMID 12234478

63. HMR_2582, EC 1.14.99.1
   EPA + H+ + NADPH + O2 -> H2O + NADP+ + PGH3  (nucleus)
   Genes: PTGS2 or PTGS1 or TBCB

64. HMR_2584, EC 5.3.99.3
   PGH3 <-> prostaglandin E3  (nucleus)
   Genes: PTGES3 or PTGES2
   Evidence: PMID 12234478

65. HMR_2586, EC 1.13.11.34
   (18R)-HEPE + O2 -> 5,6-epoxy,(18R)-HEPE + H2O  (cytosol)
   Genes: ALOX5

66. HMR_2588, EC 1.13.11.34
   (18R)-hydroxy-(5Z,8Z,11Z,14Z,16E)-eicosapentaenoic acid + O2 <-> 5,6-epoxy,(18R)-HEPE + H2O  (cytosol)
   Genes: ALOX5
   Evidence: PMID 11034610

Genes: FADS1, FADS3, ELOVL1, ELOVL7, ELOVL6, HSD17B12, HACD3, HIGD2A, HACD1, HACD2, TECR, ACOX3, ACOX1, HADHA, EHHADH, ECI1, ECI2, ACAA1, HSD17B4, MYO5B, ALOX5, DHRS4, CBR1, LTA4H, GGT1, GGT7, GGT6, GGTLC3, PTGS2, PTGS1, EPHX1, TBCB, PTGES3, PTGES2